Arginine and proline metabolism in Lacticaseibacillus rhamnosus
Subsystem of Lactobacillus rhamnosus strain 40f (Tjmoutinho/Lactobacillus), a genome-scale metabolic model of Lacticaseibacillus rhamnosus. It holds 12 reactions and 8 genes.
The model file names no subsystems; reactions are grouped by the subsystem or pathway that their identifiers have in BiGG, VMH, KEGG or MetaCyc, so a group may be only a fragment of its pathway.

1. ATP:L-glutamate 5-phosphotransferase, EC 2.7.2.11
   ATP + L-Glutamate <-> ADP + L-Glutamyl 5-phosphate  (cytosol)
   Genes: 47715__SBML_DOTcSBML_DOT__peg_._2824

2. L-glutamate-5-semialdehyde:NADP+ 5-oxidoreductase (phosphorylating), EC 1.2.1.41
   NADPH + H+ + L-Glutamyl 5-phosphate -> NADP + Phosphate + L-Glutamate5-semialdehyde  (cytosol)
   Genes: 47715__SBML_DOTcSBML_DOT__peg_._2825

3. L-glutamate 5-semialdehyde dehydratase (spontaneous)
   L-Glutamate5-semialdehyde -> H2O + H+ + 1-Pyrroline-5-carboxylate  (cytosol)

4. L-Proline:NADP+ 5-oxidoreductase, EC 1.5.1.2
   NADP + L-Proline <-> NADPH + 2 H+ + 1-Pyrroline-5-carboxylate  (cytosol)
   Genes: 47715__SBML_DOTcSBML_DOT__peg_._2544

5. L-Proline:NAD+ 5-oxidoreductase, EC 1.5.1.2
   NAD + L-Proline <-> NADH + 2 H+ + 1-Pyrroline-5-carboxylate  (cytosol)
   Genes: 47715__SBML_DOTcSBML_DOT__peg_._2544

6. L-Ornithine:2-oxo-acid aminotransferase, EC 2.6.1.13
   L-Glutamate + L-Glutamate5-semialdehyde -> 2-Oxoglutarate + Ornithine  (cytosol)

7. L-ornithine carboxy-lyase (putrescine-forming), EC 4.1.1.17
   Ornithine + H+ -> CO2 + Putrescine  (cytosol)
   Genes: 47715__SBML_DOTcSBML_DOT__peg_._373 or 47715__SBML_DOTcSBML_DOT__peg_._775

8. L-Arginine:4-aminobutanoate amidinotransferase, EC 2.1.4.1
   L-Arginine + GABA <-> Ornithine + 4-Guanidinobutanoate  (cytosol)
   Genes: 47715__SBML_DOTcSBML_DOT__peg_._1036

9. gamma-glutamyl-gamma aminobutyric acid dehydrogenase, EC 1.2.1.-
   H2O + NADP + gamma-glutamyl-gamma-butyraldehyde -> NADPH + 2 H+ + gamma-Glutamyl-GABA  (cytosol)
   Genes: 47715__SBML_DOTcSBML_DOT__peg_._769

10. 4-Guanidinobutanamide amidohydrolase, EC 3.5.1.4
   H2O + 4-Guanidinobutanamide -> NH3 + 4-Guanidinobutanoate  (cytosol)
   Genes: 47715__SBML_DOTcSBML_DOT__peg_._2670

11. 4-aminobutanal:NAD+ 1-oxidoreductase, EC 1.2.1.-, 1.2.1.19, 1.2.1.3
   H2O + NAD + 4-Aminobutanal -> NADH + 2 H+ + GABA  (cytosol)
   Genes: 47715__SBML_DOTcSBML_DOT__peg_._769

12. rxn05126, EC 1.2.1.-
   H2O + NAD + gamma-glutamyl-gamma-butyraldehyde -> NADH + 2 H+ + gamma-Glutamyl-GABA  (cytosol)
   Genes: 47715__SBML_DOTcSBML_DOT__peg_._769